Aminobenzoate degradation in Lactiplantibacillus fabifermentans DSM 21115
Subsystem of Lactobacillus fabifermentans DSM 21115 (Tjmoutinho/Lactobacillus), a genome-scale metabolic model of Lactiplantibacillus fabifermentans DSM 21115. It holds 3 reactions and 3 genes.
The model file names no subsystems; reactions are grouped by the subsystem or pathway that their identifiers have in BiGG, VMH, KEGG or MetaCyc, so a group may be only a fragment of its pathway.

- H2O + Benzamide => NH3 + Benzoate in the cytosol. Acylamide aminohydrolase (EC 3.5.1.4), encoded by 1578_._21_._peg_._435.
- H2O + DNTP <=> H+ + PNP + DETP in the cytosol. rxn03721 (EC 3.1.8.1), encoded by 1578_._21_._peg_._1043 or 1578_._21_._peg_._1920.
- H2O + Paraoxon <=> H+ + PNP + Diethylphosphoric acid in the cytosol. rxn03837 (EC 3.1.8.1), encoded by 1578_._21_._peg_._1043 or 1578_._21_._peg_._1920.

Genes: 1578_._21_._peg_._435, 1578_._21_._peg_._1043, 1578_._21_._peg_._1920